One subsystem of output_orthofinder_from_HS (PaulineGHG/aucomana), a genome-scale metabolic model of an organism or community that the file does not name: 4 reactions and 9 genes.

1. 2-aceto-2-hydroxy-butyrate synthase
   H+ + pyruvate + 2-oxobutanoate => (S)-2-aceto-2-hydroxybutanoate + CO2  (cytosol)
   Genes: (EC042_4025) or (EC042_4026) or (EC042_0080) or (EC042_4147) or (EC042_4146) or (EC042_0079)

2. branched-chain-amino-acid transaminase
   L-isoleucine + 2-oxoglutarate <=> L-glutamate + (3S)-3-methyl-2-oxopentanoate  (cytosol)
   Genes: EC042_4148

3. 2,3-Dihydroxy-3-methylvalerate dehydratase
   (R)-2,3-dihydroxy-3-methylpentanoate => H2O + (3S)-3-methyl-2-oxopentanoate  (cytosol)
   Genes: EC042_4149

4. propionate--CoA ligase
   CoA + propanoate + ATP => propanoyl-CoA + diphosphate + AMP  (cytosol)
   Genes: EC042_0371

Subsystem: L-isoleucine biosynthesis IV